A KEGG organism pathway
Organism: Corynebacterium ulcerans BR-AD22 (Prokaryotes > Bacteria > Actinomycetota > Corynebacterium)
The steps and any description are KEGG's general ones. This genome's genes are matched to them by orthology.

## Genes
CULC22_00370: DNA-directed RNA polymerase beta subunit [K03043; EC 2.7.7.6]
rpoC (CULC22_00371): DNA-directed RNA polymerase beta' subunit [K03046; EC 2.7.7.6]
rpoA (CULC22_00443): DNA-directed RNA polymerase alpha subunit [K03040; EC 2.7.7.6]
rpoZ (CULC22_01240): DNA-directed RNA polymerase omega subunit [K03060; EC 2.7.7.6]

This pathway is RNA polymerase - Corynebacterium ulcerans BR-AD22.
KEGG pathway cul03020
Class: Genetic Information Processing > Transcription
